AGORA2 Escherichia coli KTE208: Pyrimidine catabolism
Organism: Escherichia coli KTE208
14 reactions and 18 genes.

reaction | equation | compartment | EC | gene rule | PMID
ATP:2-deoxy-5-hydroxymethylcytidine-5-diphosphate phosphotransferase | 2-Deoxy-5-hydroxymethylcytidine-5-diphosphate + ATP <-> 2-Deoxy-5-hydroxymethylcytidine-5-triphosphate + ADP | cytosol | - | WP_000963837.1 | -
dCTP aminohydrolase (dUMP-forming) | dCTP + 2 H2O -> dUMP + Ammonium + Diphosphate | cytosol | - | A15Q_RS11800 or WP_000553553.1 | -
5-Nucleotidase (dUMP) | dUMP + H2O -> Deoxyuridine + phosphate | cytosol | 3.1.3.5, 3.1.3.89 | (A15Q_RS02300 or A15Q_RS20940) or A15Q_RS08915 | -
Dihydropyrimidinase (5, 6-Dihydrouracil) | 5,6-dihydrouracil + H2O -> N-carbamoyl-beta-alaninate + H+ | cytosol | 3.5.2.2 | A15Q_RS01260 or A15Q_RS23975 | -
Dihydropyrimidinase (Dihydrothymine) | 5,6-dihydrothymine + H2O -> 3-Ureidoisobutyrate + H+ | cytosol | 3.5.2.2 | A15Q_RS01260 or A15Q_RS23975 | -
DUTP Diphosphatase | dUTP + H2O -> dUMP + H+ + Diphosphate | cytosol | 3.6.1.-, 3.6.1.23, 3.6.1.9 | (WP_000976070.1 or A15Q_RS03825) or (A15Q_RS06790 or WP_001309379.1 or WP_001305111.1) | -
5-Nucleotidase (UMP) | H2O + UMP -> phosphate + Uridine | cytosol | 3.1.3.5 | A15Q_RS02300 or A15Q_RS20940 | -
Pyrimidine-Nucleoside Phosphorylase (Uracil) | phosphate + Uridine <-> alpha-D-Ribose 1-phosphate + uracil | cytosol | 2.4.2.2, 2.4.2.3 | WP_000045180.1 or A15Q_RS02860 | -
5-Nucleotidase (dCMP) | dCMP + H2O -> Deoxycytidine + phosphate | cytosol | 3.1.3.5, 3.1.3.89 | A15Q_RS20940 or A15Q_RS02300 | -
Deoxycytidine Deaminase | Deoxycytidine + H2O + H+ -> Deoxyuridine + Ammonium | cytosol | 3.5.4.5 | (WP_000553553.1 or A15Q_RS11800) or A15Q_RS20695 | -
5-Nucleotidase (CMP) | CMP + H2O -> Cytidine + phosphate | cytosol | 3.1.3.5, 3.1.3.91 | A15Q_RS02300 or A15Q_RS20940 | -
Cytidine Deaminase | Cytidine + H2O + H+ -> Ammonium + Uridine | cytosol | 3.5.4.5 | (A15Q_RS11800 or WP_000553553.1) or A15Q_RS20695 | -
5-Nucleotidase (dTMP) | dTMP + H2O -> phosphate + Thymidine | cytosol | 3.1.3.35, 3.1.3.5, 3.1.3.89 | A15Q_RS02300 or A15Q_RS20940 | -
Thymidine Phosphorylase | phosphate + Thymidine <-> 2-Deoxy-D-ribose 1-phosphate + Thymine | cytosol | 2.4.2.2, 2.4.2.4 | WP_000477811.1 or A15Q_RS23500 | -

Genes: WP_000963837.1, A15Q_RS11800, WP_000553553.1, A15Q_RS20695, A15Q_RS01260, A15Q_RS23975, WP_000976070.1, A15Q_RS03825, A15Q_RS06790, WP_001309379.1, WP_001305111.1, A15Q_RS02300, A15Q_RS20940, A15Q_RS08915, WP_000045180.1, A15Q_RS02860, WP_000477811.1, A15Q_RS23500